AGORA 1.03 Vibrio parahaemolyticus RIMD 2210633: Vitamin B2 metabolism
Organism: Vibrio parahaemolyticus RIMD 2210633
16 reactions and 24 genes.

1. 3,4-Dihydroxy-2-butanone-4-phosphate synthase, EC 4.1.99.12
   D-ribulose 5-phosphate(2-) -> 3,4-dihydroxy-2-butanone 4-phosphate + Formate + H+  (cytosol)
   Genes: 223926.1.peg.4330 or 223926.1.peg.681

2. riboflavin synthase, EC 2.5.1.78, 2.5.1.9
   4-(1-D-Ribitylamino)-5-aminouracil + 3,4-dihydroxy-2-butanone 4-phosphate -> 6,7-Dimethyl-8-(1-D-ribityl)lumazine + 2 H2O + phosphate  (cytosol)
   Genes: 223926.1.peg.682

3. riboflavin synthase, EC 2.5.1.9
   2 6,7-Dimethyl-8-(1-D-ribityl)lumazine -> 4-(1-D-Ribitylamino)-5-aminouracil + Riboflavin  (cytosol)
   Genes: 223926.1.peg.680

4. flavin reductase (NAD), EC 1.5.1.36, 1.5.1.41
   H+ + NADH + Riboflavin -> NAD+ + Reduced riboflavin  (cytosol)
   Genes: g.421.peg.4045

5. Riboflavin Kinase, EC 2.7.1.26
   ATP + Riboflavin -> ADP + FMN + H+  (cytosol)
   Genes: 223926.1.peg.533

6. FMN Adenylyltransferase, EC 2.7.7.2
   ATP + FMN + H+ -> FAD + Diphosphate  (cytosol)
   Genes: 223926.1.peg.533

7. FAD reductase, EC 1.5.1.36, 1.5.1.37, 1.5.1.45
   FAD + H+ + NADH -> FADH2 + NAD+  (cytosol)
   Genes: g.421.peg.599

8. Ferroxidase, EC 1.16.3.1
   4 Fe2+ + 4 H+ + O2 -> 4 Fe3+ + 2 H2O  (cytosol)
   Genes: g.421.peg.2679 or g.421.peg.2801

9. GTP cyclohydrolase II
   GTP + 3 H2O -> 2,5-Diamino-6-hydroxy-4-(5-phosphoribosylamino)-pyrimidine + Formate + 2 H+ + Diphosphate  (cytosol)
   Genes: g.421.peg.4489 or g.421.peg.889 or g.421.peg.2975

10. diaminohydroxyphosphoribosylaminopyrimidine deaminase
   2,5-Diamino-6-hydroxy-4-(5-phosphoribosylamino)-pyrimidine + H2O + H+ -> 5-Amino-6-(5-phosphoribosylamino)uracil + Ammonium  (cytosol)
   Genes: g.421.peg.4378 and (g.421.peg.4378 or g.421.peg.2560)

11. 5-amino-6-(5-phosphoribosylamino)uracil reductase, EC 1.1.1.193
   5-Amino-6-(5-phosphoribosylamino)uracil + H+ + NADPH -> 5-Amino-6-(5-phosphoribitylamino)uracil + NADP+  (cytosol)
   Genes: 223926.1.peg.679

12. pyrimidine phosphatase, EC 3.1.3.-, 3.1.3.104
   5-Amino-6-(5-phosphoribitylamino)uracil + H2O -> 4-(1-D-Ribitylamino)-5-aminouracil + phosphate  (cytosol)
   Genes: unknown gene

13. GTP cyclohydrolase II (25drapp), EC 3.5.4.25
   GTP + 3 H2O -> 2,5-Diamino-6-(ribosylamino)-4-(3H)-pyrimidinone 5-phosphate + Formate + 2 H+ + Diphosphate  (cytosol)
   Genes: 223926.1.peg.1921 or 223926.1.peg.3086 or 223926.1.peg.681

14. diaminohydroxyphosphoribosylaminopryrimidine deaminase (25drapp), EC 3.5.4.26
   2,5-Diamino-6-(ribosylamino)-4-(3H)-pyrimidinone 5-phosphate + H2O + H+ -> 5-Amino-6-(5-phosphoribosylamino)uracil + Ammonium  (cytosol)
   Genes: 223926.1.peg.3771 or 223926.1.peg.679

15. GTP diphosphokinase, EC 2.7.6.5
   ATP + GTP -> AMP + Guanosine 3-diphosphate 5-triphosphate + H+  (cytosol)
   Genes: g.421.peg.1456 or g.421.peg.689

16. 5-Nucleotidase (dTMP), EC 3.1.3.35, 3.1.3.5, 3.1.3.89
   H2O + NMN -> phosphate + N-Ribosylnicotinamide  (cytosol)
   Genes: g.421.peg.934 or g.421.peg.3687 or g.421.peg.2735 or g.421.peg.4650

Genes: 223926.1.peg.679, 223926.1.peg.4330, 223926.1.peg.681, g.421.peg.4378, g.421.peg.2560, 223926.1.peg.3771, g.421.peg.599, g.421.peg.2679, g.421.peg.2801, g.421.peg.4045, 223926.1.peg.533, g.421.peg.4489, g.421.peg.889, g.421.peg.2975, 223926.1.peg.1921, 223926.1.peg.3086, g.421.peg.1456, g.421.peg.689, g.421.peg.934, g.421.peg.3687, g.421.peg.2735, g.421.peg.4650, 223926.1.peg.682, 223926.1.peg.680